# Cardiolipin Biosynthesis CL(i-14:0/a-15:0/i-21:0/i-15:0)[rac] (SMP0418356)

Organism: Mus musculus
Category: Metabolite Pathway / Metabolic

## Description
Cardiolipin (CL) is an important component of the inner mitochondrial membrane where it constitutes about 20% of the total lipid composition. It is essential for the optimal function of numerous enzymes that are involved in mitochondrial energy metabolism (Wikipedia). Cardiolipin biosynthesis occurs mainly in the mitochondria, but there also exists an alternative synthesis route for CDP-diacylglycerol that takes place in the endoplasmic reticulum. This second route may supplement this pathway. All membrane-localized enzymes are coloured dark green in the image. First, dihydroxyacetone phosphate (or glycerone phosphate) from glycolysis is used by the cytosolic enzyme glycerol-3-phosphate dehydrogenase [NAD(+)] to synthesize sn-glycerol 3-phosphate. Second, the mitochondrial outer membrane enzyme glycerol-3-phosphate acyltransferase esterifies an acyl-group to the sn-1 position of sn-glycerol 3-phosphate to form 1-acyl-sn-glycerol 3-phosphate (lysophosphatidic acid or LPA). Third, the enzyme 1-acyl-sn-glycerol-3-phosphate acyltransferase converts LPA into phosphatidic acid (PA or 1,2-diacyl-sn-glycerol 3-phosphate) by esterifying an acyl-group to the sn-2 position of the glycerol backbone. PA is then transferred to the inner mitochondrial membrane to continue cardiolipin synthesis. Fourth, magnesium-dependent phosphatidate cytidylyltransferase catalyzes the conversion of PA into CDP-diacylglycerol. Fifth, CDP-diacylglycerol--glycerol-3-phosphate 3-phosphatidyltransferase synthesizes phosphatidylglycerophosphate (PGP). Sixth, phosphatidylglycerophosphatase and protein-tyrosine phosphatase dephosphorylates PGP to form phosphatidylglycerol (PG). Last, cardiolipin synthase catalyzes the synthesis of cardiolipin by transferring a phosphatidyl group from a second CDP-diacylglycerol to PG. It requires a divalent metal cation cofactor.

## References
PMID 3027100, PMID 3755721, PMID 3015943, PMID 1721057, PMID 16682971, PMID 16141072